AGORA2 Acinetobacter baumannii AC30: Cell wall biosynthesis
Organism: Acinetobacter baumannii AC30
34 reactions and 19 genes.

reaction | equation | compartment | EC | gene rule | PMID
ETHAAL: Ethanolamine ammonia-lyase | Ethanolamine => Acetaldehyde + Ammonium | cytosol | 4.3.1.7 | Acinetobacter_baumannii_AC30__.RAST.CDS.2837 or Acinetobacter_baumannii_AC30__.RAST.CDS.2836 | -
G1PACT: glucosamine-1-phosphate N-acetyltransferase | Acetyl-CoA + D-Glucosamine 1-phosphate => N-Acetyl-D-glucosamine 1-phosphate + Coenzyme A + proton | cytosol | 2.3.1.157 | 1224747.3.68_5_4.peg | -
GLNSP1: glutamine synthetase (uaaAgld) | ATP + Ammonium + Undecaprenyl-diphospho-N-acetylmuramoyl-(N-acetylglucosamine)-L-alanyl-D-glutamyl-L-lysyl-D-alanyl-D-alanine => ADP + proton + hydrogenphosphate + Undecaprenyl-diphospho-N-acetylmuramoyl-(N-acetylglucosamine)-L-alanyl-D-glutaminyl-L-lysyl-D-alanyl-D-alanine | cytosol | 6.3.1.2 | Acinetobacter_baumannii_AC30__.RAST.CDS.1286 | -
HBCD: 3-hydroxybutyryl-CoA dehydrogenase | 3-hydroxyadipyl-CoA + Nicotinamide adenine dinucleotide => 2 proton + Nicotinamide adenine dinucleotide - reduced + 3-Oxoadipyl-CoA | cytosol | 1.1.1.157 | - | -
HDG3PACT: Hexadecanoyl(palmitoyl)-glycerol-3-phosphate O-acyltransferase | Glycerol 3-phosphate + fa6coa,Iso-C16:0 CoA Isohexadecanoyl-CoA <=> 1-hexadecanoyl-sn-glycerol 3-phosphate + Coenzyme A | cytosol | - | Acinetobacter_baumannii_AC30__.RAST.CDS.2117 | -
PGAMT: phosphoglucosamine mutase | D-Glucosamine 1-phosphate <=> D-Glucosamine 6-phosphate | cytosol | 5.4.2.10 | 1224747.3.144_3.peg | -
PGPGT: Polyglycerol-phosphate alpha-glucosyltransferase | Prenol-45n teichoic acid + 45 UDPglucose <=> 45 proton + Prenol-45n teichoic acid-glucose substituted + 45 UDP | cytosol | - | Acinetobacter_baumannii_AC30__.RAST.CDS.2163 or Acinetobacter_baumannii_AC30__.RAST.CDS.3435 | -
SGAT: Stearoyl-glycerol-3-phosphate O-acyltransferase | Glycerol 3-phosphate + Stearoyl-CoA (n-C18:0CoA) => 1-octadecanoyl-sn-glycerol 3-phosphate + Coenzyme A | cytosol | - | Acinetobacter_baumannii_AC30__.RAST.CDS.2117 | -
TDG3PACT: Tetradecanoyl-CoA(myristoyl)-glycerol-3-phosphate O-acyltransferase | Glycerol 3-phosphate + Tetradecanoyl-CoA (n-C14:0CoA) <=> 1-tetradecanoyl-sn-glycerol 3-phosphate + Coenzyme A | cytosol | - | Acinetobacter_baumannii_AC30__.RAST.CDS.2117 | -
TDPDRE: DTDP-4-Dehydrorhamnose 3, 5-Epimerase | dTDP-4-dehydro-6-deoxy-alpha-D-glucose(2-) => dTDP-4-dehydro-6-deoxy-L-mannose(2-) | cytosol | 5.1.3.13 | - | -
TECA2S140: Myristoyl-lipoteichoic acid synthesis n=24 linked glucose substituted | Myristoyllipoteichoic acid (n=24), linked, unsubstituted + 24 UDPglucose <=> 24 proton + Myristoyllipoteichoic acid (n=24), linked, glucose substituted + 24 UDP | cytosol | - | Acinetobacter_baumannii_AC30__.RAST.CDS.3435 or Acinetobacter_baumannii_AC30__.RAST.CDS.2163 | -
TECA2S160: Palmitoyl-lipoteichoic acid synthesis n=24 linked glucose substituted | Palmitoyllipoteichoic acid (n=24), linked, unsubstituted + 24 UDPglucose <=> 24 proton + Palmitoyllipoteichoic acid (n=24), linked, glucose substituted + 24 UDP | cytosol | - | Acinetobacter_baumannii_AC30__.RAST.CDS.3435 or Acinetobacter_baumannii_AC30__.RAST.CDS.2163 | -
TECA2S180: Stearoyl-lipoteichoic acsd synthesis n=24 linked glucose substituted | Stearoyllipoteichoic acid (n=24), linked, unsubstituted + 24 UDPglucose <=> 24 proton + Stearoyllipoteichoic acid (n=24), linked, glucose substituted + 24 UDP | cytosol | - | Acinetobacter_baumannii_AC30__.RAST.CDS.3435 or Acinetobacter_baumannii_AC30__.RAST.CDS.2163 | -
TECA2SAI15: Anteisopentadecanoyl-lipoteichoic acid synthesis n=24 linked glucose substituted | Anteisopentadecanoyllipoteichoic acid (n=24), linked, unsubstituted + 24 UDPglucose <=> Anteisopentadecanoyllipoteichoic acid (n=24), linked, glucose substituted + 24 proton + 24 UDP | cytosol | - | Acinetobacter_baumannii_AC30__.RAST.CDS.2163 or Acinetobacter_baumannii_AC30__.RAST.CDS.3435 | -
TECA2SAI17: Anteisoheptadecanoyl-lipoteichoic acid synthesis n=24 linked glucose substituted | Anteisoheptadecanoyllipoteichoic acid (n=24), linked, unsubstituted + 24 UDPglucose <=> Anteisoheptadecanoyllipoteichoic acid (n=24), linked, glucose substituted + 24 proton + 24 UDP | cytosol | - | Acinetobacter_baumannii_AC30__.RAST.CDS.3435 or Acinetobacter_baumannii_AC30__.RAST.CDS.2163 | -
TECA2SI14: Isotetradecanoyl-lipoteichoic acid synthesis n=24 linked glucose substituted | Isotetradecanoyllipoteichoic acid (n=24), linked, unsubstituted + 24 UDPglucose <=> 24 proton + Isotetradecanoyllipoteichoic acid (n=24), linked, glucose substituted + 24 UDP | cytosol | - | Acinetobacter_baumannii_AC30__.RAST.CDS.2163 or Acinetobacter_baumannii_AC30__.RAST.CDS.3435 | -
TECA2SI15: Isopentadecanoyl-lipoteichoic acid synthesis n=24 linked glucose substituted | Isopentadecanoyllipoteichoic acid (n=24), linked, unsubstituted + 24 UDPglucose <=> 24 proton + Isopentadecanoyllipoteichoic acid (n=24), linked, glucose substituted + 24 UDP | cytosol | - | Acinetobacter_baumannii_AC30__.RAST.CDS.3435 or Acinetobacter_baumannii_AC30__.RAST.CDS.2163 | -
TECA2SI16: Isohexadecanoyl-lipoteichoic acid synthesis n=24 linked glucose substituted | Isohexadecanoyllipoteichoic acid (n=24), linked, unsubstituted + 24 UDPglucose <=> 24 proton + Isohexadecanoyllipoteichoic acid (n=24), linked, glucose substituted + 24 UDP | cytosol | - | Acinetobacter_baumannii_AC30__.RAST.CDS.2163 or Acinetobacter_baumannii_AC30__.RAST.CDS.3435 | -
TECA2SI17: Isoheptadecanoyl-lipoteichoic acid synthesis n=24 linked glucose substituted | Isoheptadecanoyllipoteichoic acid (n=24), linked, unsubstituted + 24 UDPglucose <=> 24 proton + Isoheptadecanoyllipoteichoic acid (n=24), linked, glucose substituted + 24 UDP | cytosol | - | Acinetobacter_baumannii_AC30__.RAST.CDS.2163 or Acinetobacter_baumannii_AC30__.RAST.CDS.3435 | -
UAPGR: UDP-N-acetylenolpyruvoylglucosamine reductase | proton + Nicotinamide adenine dinucleotide phosphate - reduced + UDP-N-acetyl-3-O-(1-carboxyvinyl)-D-glucosamine => Nicotinamide adenine dinucleotide phosphate + UDP-N-acetylmuramate | cytosol | 1.1.1.158 | Acinetobacter_baumannii_AC30__.RAST.CDS.2593 | -
UAMAS: UDP-N-acetylmuramoyl-L-alanine synthetase | L-alanine + ATP + UDP-N-acetylmuramate => ADP + proton + hydrogenphosphate + UDP-N-acetylmuramoyl-L-alanine | cytosol | 6.3.2.8 | Acinetobacter_baumannii_AC30__.RAST.CDS.129 | -
UAMAGS: UDP-N-acetylmuramoyl-L-alanyl-D-glutamate synthetase | ATP + D-Glutamate + UDP-N-acetylmuramoyl-L-alanine => ADP + proton + hydrogenphosphate + UDP-N-acetylmuramoyl-L-alanyl-D-glutamate | cytosol | 6.3.2.9 | Acinetobacter_baumannii_AC30__.RAST.CDS.3006 | -
UAAGDS: UDP-N-acetylmuramoyl-L-alanyl-D-glutamyl-meso-2,6-diaminopimelate synthetase | meso-2,6-Diaminoheptanedioate + ATP + UDP-N-acetylmuramoyl-L-alanyl-D-glutamate => ADP + proton + hydrogenphosphate + UDP-N-acetylmuramoyl-L-alanyl-D-gamma-glutamyl-meso-2,6-diaminopimelate | cytosol | 6.3.2.13 | Acinetobacter_baumannii_AC30__.RAST.CDS.1885 | -
UGMDDS: UDP-N-acetylmuramoyl-L-alanyl-D-glutamyl-meso-2,6-diaminopimeloyl-D-alanyl-D-alanine synthetase | D-Alanyl-D-alanine + ATP + UDP-N-acetylmuramoyl-L-alanyl-D-gamma-glutamyl-meso-2,6-diaminopimelate => ADP + proton + hydrogenphosphate + UDP-N-acetylmuramoyl-L-alanyl-D-glutamyl-meso-2,6-diaminopimeloyl-D-alanyl-D-alanine | cytosol | 6.3.2.15 | - | -
PAPPT3: phospho-N-acetylmuramoyl-pentapeptide-transferase (meso-2,6-diaminopimelate) | Undecaprenyl phosphate + UDP-N-acetylmuramoyl-L-alanyl-D-glutamyl-meso-2,6-diaminopimeloyl-D-alanyl-D-alanine => Undecaprenyl-diphospho-N-acetylmuramoyl-L-alanyl-D-glutamyl-meso-2,6-diaminopimeloyl-D-alanyl-D-alanine + UMP | cytosol | 2.7.8.13 | Acinetobacter_baumannii_AC30__.RAST.CDS.1883 | -
UAGPT3: UDP-N-acetylglucosamine-N-acetylmuramyl-(pentapeptide)pyrophosphoryl-undecaprenol N-acetylglucosamine transferase | UDP-N-acetyl-alpha-D-glucosamine(2-) + Undecaprenyl-diphospho-N-acetylmuramoyl-L-alanyl-D-glutamyl-meso-2,6-diaminopimeloyl-D-alanyl-D-alanine => proton + Undecaprenyl-diphospho-N-acetylmuramoyl-(N-acetylglucosamine)-L-ala-D-glu-meso-2,6-diaminopimeloyl-D-ala-D-ala + UDP | cytosol | 2.4.1.227 | Acinetobacter_baumannii_AC30__.RAST.CDS.128 | -
GLNSP3: glutamine synthetase (uaagmda) | ATP + Ammonium + Undecaprenyl-diphospho-N-acetylmuramoyl-(N-acetylglucosamine)-L-ala-D-glu-meso-2,6-diaminopimeloyl-D-ala-D-ala => ADP + proton + hydrogenphosphate + Undecaprenyl-diphospho-N-acetylmuramoyl-(N-acetylglucosamine)-L-alanyl-D-glutaminyl-meso-2,6-diaminopimeloyl-D-alanyl-D-alanine | cytosol | 6.3.1.2 | Acinetobacter_baumannii_AC30__.RAST.CDS.1286 | -
PEPGLY: Peptidoglycan subunit synthesis | Peptidoglycan polymer (n-1 subunits) + proton + Undecaprenyl-diphospho-N-acetylmuramoyl-(N-acetylglucosamine)-L-ala-D-glu-meso-2,6-diaminopimeloyl-D-ala-D-ala => Peptidoglycan polymer (n subunits) + Carbon dioxide + Undecaprenyl diphosphate | cytosol | - | Acinetobacter_baumannii_AC30__.RAST.CDS.1355 or Acinetobacter_baumannii_AC30__.RAST.CDS.1880 | -
UDCPDP: undecaprenyl-diphosphatase | Water + Undecaprenyl diphosphate => proton + hydrogenphosphate + Undecaprenyl phosphate | cytosol | 3.6.1.27 | Acinetobacter_baumannii_AC30__.RAST.CDS.3156 | -
PAPPT2: phospho-N-acetylmuramoyl-pentapeptide-transferase (gamma-glutamate) | UDP-N-acetylmuramoyl-L-alanyl-gamma-D-glutamyl-L-lysyl-D-alanyl-D-alanine + Undecaprenyl phosphate => Undecaprenyl-diphospho-N-acetylmuramoyl-L-alanyl-gamma-D-glutamyl-L-lysyl-D-alanyl-D-alanine + UMP | cytosol | 2.7.8.13 | Acinetobacter_baumannii_AC30__.RAST.CDS.1883 | -
UAGPT2: UDP-N-acetylglucosamine-N-acetylmuramyl-(pentapeptide)pyrophosphoryl-undecaprenol N-acetylglucosamine transferase | Undecaprenyl-diphospho-N-acetylmuramoyl-L-alanyl-gamma-D-glutamyl-L-lysyl-D-alanyl-D-alanine + UDP-N-acetyl-alpha-D-glucosamine(2-) => proton + Undecaprenyl-diphospho-N-acetylmuramoyl-(N-acetylglucosamine)-L-alanyl-gamma-D-glutamyl-L-lysyl-D-alanyl-D-alanine + UDP | cytosol | 2.4.1.227 | Acinetobacter_baumannii_AC30__.RAST.CDS.128 | -
GLNSP2: glutamine synthetase (uaaGgla) | ATP + Ammonium + Undecaprenyl-diphospho-N-acetylmuramoyl-(N-acetylglucosamine)-L-alanyl-gamma-D-glutamyl-L-lysyl-D-alanyl-D-alanine => ADP + proton + hydrogenphosphate + Undecaprenyl-diphospho-N-acetylmuramoyl-(N-acetylglucosamine)-L-alanyl-D-isoglutaminyl-L-lysyl-D-alanyl-D-alanine | cytosol | 6.3.1.2 | Acinetobacter_baumannii_AC30__.RAST.CDS.1286 | -
UDCPDPS: Undecaprenyl diphosphate synthase | Farnesyl diphosphate + 8 Isopentenyl diphosphate => 8 Diphosphate + Undecaprenyl diphosphate | cytosol | 2.5.1.31 | Acinetobacter_baumannii_AC30__.RAST.CDS.1226 | -
URFGTT | 2-Octaprenyl-6-methoxy-1,4-benzoquinone + S-Adenosyl-L-methionine => 2-Octaprenyl-3-methyl-6-methoxy-1,4-benzoquinone + S-Adenosyl-L-homocysteine + proton | cytosol | 2.1.1.- | 1224747.3.1701_13.peg | -

Genes: Acinetobacter_baumannii_AC30__.RAST.CDS.2837, Acinetobacter_baumannii_AC30__.RAST.CDS.2836, 1224747.3.68_5_4.peg, Acinetobacter_baumannii_AC30__.RAST.CDS.1286, Acinetobacter_baumannii_AC30__.RAST.CDS.2117, Acinetobacter_baumannii_AC30__.RAST.CDS.1883, Acinetobacter_baumannii_AC30__.RAST.CDS.1355, Acinetobacter_baumannii_AC30__.RAST.CDS.1880, 1224747.3.144_3.peg, Acinetobacter_baumannii_AC30__.RAST.CDS.2163, Acinetobacter_baumannii_AC30__.RAST.CDS.3435, Acinetobacter_baumannii_AC30__.RAST.CDS.1885, Acinetobacter_baumannii_AC30__.RAST.CDS.128, Acinetobacter_baumannii_AC30__.RAST.CDS.3006, Acinetobacter_baumannii_AC30__.RAST.CDS.129, Acinetobacter_baumannii_AC30__.RAST.CDS.2593, Acinetobacter_baumannii_AC30__.RAST.CDS.3156, Acinetobacter_baumannii_AC30__.RAST.CDS.1226, 1224747.3.1701_13.peg